AGORA2 Bacillus cereus Rock4 2: Glutamate metabolism
Organism: Bacillus cereus Rock4 2
14 reactions and 31 genes.

- 1-Pyrroline-5-carboxylate + 2 H2O + NAD+ => L-glutamate + H+ + NADH in the cytosol. 1-pyrroline-5-carboxylate dehydrogenase (EC 1.5.1.12), encoded by BCERE0023_RS01810.
- ATP + L-glutamate + H+ <=> ADP + L-Glutamyl 1-phosphate in the cytosol. ATP:L-glutamate 1-phosphotransferase, encoded by BCERE0023_RS25065 or WP_001036350.1.
- ATP + L-glutamate + Ammonium => ADP + L-glutamine + H+ + phosphate in the cytosol. Glutamine Synthetase (EC 6.3.1.2), encoded by BCERE0023_RS18085.
- D-Glutamyl-peptide + L-glutamine <=> 5-L-Glutamyl-D-glutamyl-peptide + Ammonium in the cytosol. L-Glutamine:D-glutamyl-peptide 5-glutamyltransferase, encoded by BCERE0023_RS19465 or WP_000635340.1.
- L-glutamine + H2O => L-glutamate + Ammonium in the cytosol. glutaminase (EC 1.4.1.13, 1.4.7.1, 3.5.1.2, 3.5.1.38, 4.3.3.6, 6.3.4.2, 6.3.5.2, 6.3.5.4, 6.3.5.5), encoded by WP_001149850.1 or BCERE0023_RS14870 or BCERE0023_RS02505.
- L-glutamate + H+ => 4-Aminobutanoate + CO2 in the cytosol. Glutamate Decarboxylase (EC 4.1.1.15), encoded by (BCERE0023_RS11830 or WP_001135430.1 or BCERE0023_RS27770) or (WP_000084898.1 or BCERE0023_RS19470).
- 4-Aminobutanoate + 2-Oxoglutarate => L-glutamate + Succinic semialdehyde in the cytosol. 4-aminobutyrate transaminase (EC 2.6.1.19), encoded by BCERE0023_RS01885.
- L-glutamate + H2O + NAD+ => 2-Oxoglutarate + H+ + NADH + Ammonium in the cytosol. glutamate dehydrogenase (NAD) (EC 1.4.1.4), encoded by BCERE0023_RS07305.
- 2-Oxoglutarate + D-alanine <=> D-Glutamate + Pyruvate in the cytosol. D-alanine transaminase (EC 2.6.1.21), encoded by (BCERE0023_RS25555 or BCERE0023_RS10540) or (WP_000312924.1 or WP_000648368.1).
- D-Glutamate <=> 5-Oxo-D-proline + H2O in the cytosol. D-Glutamate hydro-lyase (cyclizing), encoded by WP_000621700.1 or BCERE0023_RS22115.
- D-Glutamate + H2O + O2 => 2-Oxoglutarate + Hydrogen peroxide + Ammonium in the cytosol. D-Glutamate(D-aspartate):oxygen oxidoreductase (deaminating), encoded by WP_001215243.1.
- 2 L-glutamate + NADP+ <=> 2-Oxoglutarate + L-glutamine + H+ + NADPH in the cytosol. L-Glutamate:NADP+ oxidoreductase (transaminating) (EC 1.4.1.13), encoded by unknown gene and (BCERE0023_RS13110 or BCERE0023_RS02655).
- D-Glutamate <=> L-glutamate in the cytosol. glutamate racemase (EC 5.1.1.3), encoded by (WP_000774005.1 or WP_002060814.1 or BCERE0023_RS04320 or BCERE0023_RS21865) or (WP_000077397.1 or BCERE0023_RS24240).
- L-Glutamate 5-semialdehyde + H2O + NAD+ => L-glutamate + 2 H+ + NADH in the cytosol. 1-pyrroline-5-carboxylate dehydrogenase (EC 1.5.1.12), encoded by BCERE0023_RS01810.

Genes: BCERE0023_RS01885, BCERE0023_RS25555, BCERE0023_RS10540, WP_000312924.1, WP_000648368.1, BCERE0023_RS25065, WP_001036350.1, BCERE0023_RS18085, BCERE0023_RS11830, WP_001135430.1, BCERE0023_RS27770, WP_000084898.1, BCERE0023_RS19470, BCERE0023_RS07305, BCERE0023_RS19465, WP_000635340.1, WP_000621700.1, BCERE0023_RS22115, WP_001149850.1, BCERE0023_RS14870, BCERE0023_RS02505, WP_001215243.1, BCERE0023_RS13110, BCERE0023_RS02655, WP_000774005.1, WP_002060814.1, BCERE0023_RS04320, BCERE0023_RS21865, WP_000077397.1, BCERE0023_RS24240, BCERE0023_RS01810